Arnold2014_WT_Cntl_Loopless_Cyclic_D0 (HAHerrmann/FluxSamplingCol0Fum2): pyruvate metabolism
Organism: Arabidopsis thaliana
19 reactions and 24 genes.

- Nicotinamide adenine dinucleotide phosphate - reduced + Oxaloacetate => Malate + Nicotinamide adenine dinucleotide phosphate in the cytosol. Mal dehydrogenase (EC 1.1.1.82), encoded by AT5G58330.
- Malate + Nicotinamide adenine dinucleotide phosphate + H+, proton => CO2, carbon dioxide + Pyruvate + Nicotinamide adenine dinucleotide phosphate - reduced in the cytosol. Mal dehydrogenase (EC 1.1.1.40), encoded by 4*(NADP-ME1 or NADP-ME2 or NADP-ME3). Closed in the default model.
- Oxaloacetate + Nicotinamide adenine dinucleotide phosphate - reduced + H+, proton => Nicotinamide adenine dinucleotide phosphate + Malate in the mitochondrion. Mal dehydrogenase (EC 1.1.1.82), encoded by AT5G58330. Closed in the default model.
- Nicotinamide adenine dinucleotide phosphate + Isocitrate => CO2, carbon dioxide + Nicotinamide adenine dinucleotide phosphate - reduced + alpha-Ketoglutarate, 2-Oxoglutarate in the mitochondrion. iCit dehydrogenase (EC 1.1.1.42), encoded by AT5G14590. Closed in the default model.
- Adenosine triphosphate + Pyruvate + Orthophosphate <=> Phosphoenolpyruvate + Diphosphate, Pyrophosphate + 2 H+, proton + Adenosine 5-phosphate in the chloroplast. Pyr phosphate dikinase (EC 2.7.9.1), encoded by PPDK.
- H+, proton + Oxaloacetate + Nicotinamide adenine dinucleotide phosphate - reduced => Nicotinamide adenine dinucleotide phosphate + Malate in the chloroplast. Mal dehydrogenase (EC 1.1.1.82), encoded by AT5G58330. Closed in the default model.
- Nicotinamide adenine dinucleotide phosphate + Malate => Nicotinamide adenine dinucleotide phosphate - reduced + CO2, carbon dioxide + Pyruvate in the chloroplast. Mal dehydrogenase (EC 1.1.1.40), encoded by 4*(NADP-ME2 or NADP-ME3 or NADP-ME4). Closed in the default model.
- Malate + Nicotinamide adenine dinucleotide => H+, proton + Oxaloacetate + Nicotinamide adenine dinucleotide - reduced in the chloroplast. Mal dehydrogenase (EC 1.1.1.37), encoded by mMDH1 or MDH or PMDH1 or c-NAD-MDH1 or PMDH2. Closed in the default model.
- Acetyl-Coenzyme A + Oxaloacetate + H2O, water => Citrate + Coenzyme A + H+, proton in the chloroplast. Cit synthase (EC 2.3.3.1), encoded by ATCS. Closed in the default model.
- Citrate => H2O, water + cis-Aconitate in the chloroplast. Aconitase dehydration (EC 4.2.1.3), encoded by ACO3 or ACO2. Closed in the default model.
- H2O, water + cis-Aconitate => Isocitrate in the chloroplast. Aconitase hydration (EC 4.2.1.3), encoded by ACO3 or ACO2. Closed in the default model.
- Isocitrate + Nicotinamide adenine dinucleotide phosphate => Nicotinamide adenine dinucleotide phosphate - reduced + CO2, carbon dioxide + alpha-Ketoglutarate, 2-Oxoglutarate in the chloroplast. iCit dehydrogenase (EC 1.1.1.42), encoded by cICDH or AT5G14590 or ICDH. Closed in the default model.
- H2O, water + Oxaloacetate + Acetyl-Coenzyme A => H+, proton + Citrate + Coenzyme A in the cytosol. Cit synthase (EC 2.3.3.1), encoded by CSY2 or CSY3. Closed in the default model.
- Citrate => H2O, water + cis-Aconitate in the cytosol. Aconitase dehydration (EC 4.2.1.3), encoded by ACO1 or ACO3 or ACO2.
- H2O, water + cis-Aconitate => Isocitrate in the cytosol. Aconitase hydration (EC 4.2.1.3), encoded by ACO1 or ACO3 or ACO2. Closed in the default model.
- H+, proton + Nicotinamide adenine dinucleotide + Isocitrate => CO2, carbon dioxide + Nicotinamide adenine dinucleotide - reduced + alpha-Ketoglutarate, 2-Oxoglutarate in the cytosol. iCit dehydrogenase (EC 1.1.1.41), encoded by IDH-IV. Closed in the default model.
- H+, proton + Isocitrate + Nicotinamide adenine dinucleotide phosphate => CO2, carbon dioxide + Nicotinamide adenine dinucleotide phosphate - reduced + alpha-Ketoglutarate, 2-Oxoglutarate in the cytosol. iCit dehydrogenase (EC 1.1.1.42), encoded by cICDH. Closed in the default model.
- Isocitrate => Succinate + Glyoxylate in the cytosol. iCit lyase (EC 4.1.3.1), encoded by ICL.
- Glyoxylate + H2O, water + Acetyl-Coenzyme A => Malate + H+, proton + Coenzyme A in the cytosol. Mal synthase (EC 2.3.3.9), encoded by MLS.

Genes: PPDK, 4*, NADP-ME1, NADP-ME2, NADP-ME3, NADP-ME4, mMDH1, MDH, PMDH1, c-NAD-MDH1, PMDH2, AT5G58330, CSY2, CSY3, ATCS, ACO1, ACO3, ACO2, IDH-IV, cICDH, AT5G14590, ICDH, ICL, MLS